One subsystem of ModelinRefCondition_hisp_c (bgoli/cbmpy-dev), a genome-scale metabolic model of an organism or community that the file does not name: 12 reactions.
The model file names no subsystems; reactions are grouped by the subsystem or pathway that their identifiers have in BiGG, VMH, KEGG or MetaCyc, so a group may be only a fragment of its pathway.

1. beta-D-Glucose-6-phosphate_NADP+ 1-oxoreductase, EC 1.1.1.363, 1.1.1.49
   D-Glucose 6-phosphate + NADP+ → H+ + NADPH + 6-phospho-D-glucono-1,5-lactone  (cytosol)

2. 6-phosphogluconolactonase, EC 3.1.1.31
   H2O + 6-phospho-D-glucono-1,5-lactone → H+ + 6-Phospho-D-gluconate  (cytosol)

3. phosphogluconate dehydrogenase, EC 1.1.1.351, 1.1.1.44
   NADP+ + 6-Phospho-D-gluconate → CO2 + NADPH + D-Ribulose 5-phosphate  (cytosol)

4. ribose-5-phosphate isomerase, EC 5.3.1.6
   alpha-D-Ribose 5-phosphate ⇌ D-Ribulose 5-phosphate  (cytosol)

5. ribulose 5-phosphate 3-epimerase, EC 5.1.3.1
   D-Ribulose 5-phosphate ⇌ D-Xylulose 5-phosphate  (cytosol)

6. transketolase, EC 2.2.1.1
   alpha-D-Ribose 5-phosphate + D-Xylulose 5-phosphate ⇌ Glyceraldehyde 3-phosphate + Sedoheptulose 7-phosphate  (cytosol)

7. transaldolase, EC 2.2.1.2
   Glyceraldehyde 3-phosphate + Sedoheptulose 7-phosphate ⇌ D-Erythrose 4-phosphate + D-Fructose 6-phosphate  (cytosol)

8. Sedoheptulose 1,7-bisphosphate D-glyceraldehyde-3-phosphate-lyase, EC 4.1.2, 4.1.2.13
   Sedoheptulose 1,7-bisphosphate ⇌ D-Erythrose 4-phosphate + Dihydroxyacetone phosphate  (cytosol)

9. transketolase(2), EC 2.2.1.1
   D-Erythrose 4-phosphate + D-Xylulose 5-phosphate ⇌ Glyceraldehyde 3-phosphate + D-Fructose 6-phosphate  (cytosol)

10. phosphofructokinase (s7p), EC 2.7.1, 2.7.1.11
   ATP + Sedoheptulose 7-phosphate → ADP + H+ + Sedoheptulose 1,7-bisphosphate  (cytosol)

11. sedoheptulose-bisphosphatase, EC 3.1.3.11, 3.1.3.37
   H2O + Sedoheptulose 1,7-bisphosphate → Phosphate + Sedoheptulose 7-phosphate  (cytosol)

12. glucose 6-phosphate dehydrogenase
   D-Glucose 6-phosphate + NADP+ → H+ + NADPH + 6-phospho-D-glucono-1,5-lactone  (cytosol)

Subsystem: Pentose phosphate pathway